One subsystem of Path2Models BMID000000142387, a genome-scale metabolic model of Spirochaeta africana (strain ATCC 700263 / DSM 8902 / Z-7692): 28 reactions and 29 genes.
The model assigns no subsystems; reactions are grouped by the KEGG pathway of their KEGG reaction, so a group may be only a fragment of its pathway. Arrows are two-way because the pipeline did not curate directions.

reaction | equation | compartment | EC | gene rule | PMID
(S)-malate hydro-lyase (fumarate-forming) | H2O + fumarate(2-) <=> (S)-malate | intracellular | 4.2.1.2 | Spiaf_1812 | -
(S)-Malate:NADP+ oxidoreductase(oxaloacetate-decarboxylating) | CO(2) + pyruvate + NADPH <=> NADP(+) + (S)-malate | intracellular | 1.1.1.38, 1.1.1.39, 1.1.1.40, 4.1.1.3 | Spiaf_0825 | -
(S)-malate:NAD+ oxidoreductase (decarboxylating) | NAD(+) + (S)-malate <=> NADH(2-) + CO(2) + pyruvate | intracellular | 1.1.1.38, 1.1.1.39, 1.1.1.40, 4.1.1.3 | Spiaf_0825 | -
pyruvate:thiamin diphosphate acetaldehydetransferase (decarboxylating) | H(+) + H(+) + pyruvate + Thiamine diphosphate <=> CO(2) + 2-Hydroxyethyl-ThPP | intracellular | 1.2.4.1, 2.2.1.6, 4.1.1.1 | Spiaf_1802 or Spiaf_1803 or Spiaf_1663 or Spiaf_1664 or Spiaf_0773 or Spiaf_1800 or Spiaf_1801 | -
R03270 | H(+) + [Dihydrolipoyllysine-residue acetyltransferase] S-acetyldihydrolipoyllysine + Thiamine diphosphate <=> 2-Hydroxyethyl-ThPP + Enzyme N6-(lipoyl)lysine | intracellular | 1.2.4.1 | Spiaf_1802 or Spiaf_1803 or Spiaf_0773 or Spiaf_1800 or Spiaf_1801 | -
enzyme N6-(dihydrolipoyl)lysine:NAD+ oxidoreductase | H(+) + NADH(2-) + Enzyme N6-(lipoyl)lysine <=> dihydrolipoylprotein + NAD(+) | intracellular | 1.8.1.4 | Spiaf_0773 or Spiaf_1800 or Spiaf_2502 or Spiaf_1801 or Spiaf_1802 or Spiaf_1803 | -
acetyl-CoA:enzyme N6-(dihydrolipoyl)lysine S-acetyltransferase | dihydrolipoylprotein + acetyl-CoA(4-) <=> CoA + [Dihydrolipoyllysine-residue acetyltransferase] S-acetyldihydrolipoyllysine | intracellular | 2.3.1.12 | Spiaf_1801 or Spiaf_0773 or Spiaf_1800 or Spiaf_1802 or Spiaf_1803 | -
(S)-Lactate:NAD+ oxidoreductase | H(+) + NADH(2-) + pyruvate <=> (S)-lactate + NAD(+) | intracellular | 1.1.1.27 | Spiaf_2292 | -
(S)-Lactate:ferricytochrome-c 2-oxidoreductase | 2 H(+) + pyruvate + 2 ferrocytochrome c <=> (S)-lactate + 2 ferricytochrome c | intracellular | 1.1.2.3 | Spiaf_2292 | -
(S)-Lactate:oxaloacetate oxidoreductase | pyruvate + (S)-malate <=> (S)-lactate + oxaloacetate | intracellular | 1.1.99.7 | Spiaf_2292 | -
phosphate:oxaloacetate carboxy-lyase (adding phosphate;phosphoenolpyruvate-forming) | H(+) + oxaloacetate + phosphate <=> CO(2) + H2O + phosphoenolpyruvate | intracellular | 4.1.1.31 | Spiaf_0824 | -
pyruvate:ferredoxin 2-oxidoreductase (CoA-acetylating) | H(+) + CO(2) + reduced ferredoxin + acetyl-CoA(4-) <=> CoA + oxidized ferredoxin + pyruvate | intracellular | 1.2.7.-, 1.2.7.1 | Spiaf_0773 or Spiaf_1800 or Spiaf_1801 or Spiaf_1802 or Spiaf_1803 or Spiaf_2421 or Spiaf_0538 | -
ATP:pyruvate 2-O-phosphotransferase | pyruvate + ATP <=> H(+) + ADP + phosphoenolpyruvate | intracellular | 2.7.1.40 | Spiaf_2001 or Spiaf_0335 | -
ATP:pyruvate,phosphate phosphotransferase | pyruvate + ATP + phosphate <=> H(+) + diphosphate(3-) + AMP + phosphoenolpyruvate | intracellular | 2.7.9.1 | Spiaf_0166 | -
NTP:pyruvate O2-phosphotransferase | pyruvate + ribonucleoside triphosphate <=> ribonucleoside diphosphate + phosphoenolpyruvate | intracellular | 2.7.1.40 | Spiaf_2001 | -
ATP:oxaloacetate carboxy-lyase (transphosphorylating;phosphoenolpyruvate-forming) | CO(2) + ADP + phosphoenolpyruvate <=> ATP + oxaloacetate | intracellular | 4.1.1.49 | Spiaf_0824 | -
GTP:oxaloacetate carboxy-lyase (adding GTP;phosphoenolpyruvate-forming) | H(+) + oxaloacetate + GTP <=> CO(2) + GDP(2-) + phosphoenolpyruvate | intracellular | 4.1.1.32 | Spiaf_0824 | -
ITP:oxaloacetate carboxy-lyase (adding ITP; phosphoenolpyruvate-forming) | H(+) + CO(2) + phosphoenolpyruvate + IDP <=> ITP(3-) + oxaloacetate | intracellular | 4.1.1.32, 4.1.1.49 | Spiaf_0824 | -
ATP:pyruvate,water phosphotransferase | H2O + pyruvate + ATP <=> 2 H(+) + AMP + phosphoenolpyruvate + phosphate | intracellular | 2.7.9.2 | Spiaf_2001 | -
diphosphate:acetate phosphotransferase | acetyl phosphate(2-) + phosphate <=> diphosphate(3-) + acetate | intracellular | 2.7.2.12 | Spiaf_1162 or Spiaf_2497 | -
ATP:acetate phosphotransferase | acetyl phosphate(2-) + ADP <=> acetate + ATP | intracellular | 2.7.2.1, 2.7.2.15 | Spiaf_1162 or Spiaf_2497 | -
Acetyl phosphate phosphohydrolase | H2O + acetyl phosphate(2-) <=> H(+) + acetate + phosphate | intracellular | 3.6.1.7 | Spiaf_1269 | -
Acetyl-CoA:formate C-acetyltransferase | CoA + pyruvate <=> acetyl-CoA(4-) + formate | intracellular | 1.97.1.4, 2.3.1.54 | Spiaf_2421 or Spiaf_0773 or Spiaf_1800 or Spiaf_1801 or Spiaf_1802 or Spiaf_1803 | -
Acetyl-CoA:acetyl-CoA C-acetyltransferase | CoA + acetoacetyl-CoA(4-) <=> 2 acetyl-CoA(4-) | intracellular | 2.3.1.16, 2.3.1.9 | Spiaf_2588 | -
acetyl-CoA:3-methyl-2-oxobutanoate C-acetyltransferase (thioester-hydrolysing, carboxymethyl-forming) | H2O + acetyl-CoA(4-) + 3-methyl-2-oxobutanoate <=> H(+) + CoA + (2S)-2-isopropylmalate(2-) | intracellular | 2.3.3.13, 4.1.3.12 | Spiaf_1894 or Spiaf_2397 | -
acetaldehyde:NAD+ oxidoreductase (CoA-acetylating) | H(+) + NADH(2-) + acetyl-CoA(4-) <=> CoA + acetaldehyde + NAD(+) | intracellular | 1.2.1.10 | Spiaf_2451 | -
acetyl-CoA:phosphate acetyltransferase | CoA + acetyl phosphate(2-) <=> acetyl-CoA(4-) + phosphate | intracellular | 2.3.1.8 | Spiaf_2203 | -
Acetyl-CoA:carbon-dioxide ligase (ADP-forming) | H(+) + malonyl-CoA(5-) + ADP + phosphate <=> acetyl-CoA(4-) + ATP + bicarbonate | intracellular | 6.4.1.2 | Spiaf_2211 or Spiaf_2212 or Spiaf_2213 or Spiaf_2214 | -

Genes: Spiaf_1802, Spiaf_1803, Spiaf_1663, Spiaf_1664, Spiaf_0773, Spiaf_1800, Spiaf_1801, Spiaf_2292, Spiaf_2001, Spiaf_0335, Spiaf_2502, Spiaf_1812, Spiaf_2588, Spiaf_1894, Spiaf_2397, Spiaf_2451, Spiaf_2203, Spiaf_1162, Spiaf_2497, Spiaf_0824, Spiaf_0166, Spiaf_2421, Spiaf_0825, Spiaf_2211, Spiaf_2212, Spiaf_2213, Spiaf_2214, Spiaf_1269, Spiaf_0538

Subsystem: Pyruvate metabolism